Porphyrin and chlorophyll metabolism in Capnocytophaga canimorsus (strain 5)
Subsystem of Path2Models BMID000000140855, a genome-scale metabolic model of Capnocytophaga canimorsus (strain 5). It holds 23 reactions and 27 genes.
The model assigns no subsystems; reactions are grouped by the KEGG pathway of their KEGG reaction, so a group may be only a fragment of its pathway. Arrows are two-way because the pipeline did not curate directions.

- H2O + heme b + Farnesyl diphosphate <-> diphosphate(3-) + ferroheme o in the intracellular. protoheme IX farnesyltransferase (EC 2.5.1.-), encoded by Ccan_00990.
- ferroheme o <-> heme a in the intracellular. R07412, encoded by Ccan_06740.
- ATP + L-glutamate + tRNA(Glu) <-> diphosphate(3-) + AMP + L-glutamyl-tRNA(Glu) in the intracellular. L-glutamate:tRNA(Glu) ligase (AMP-forming) (EC 6.1.1.17, 6.1.1.24), encoded by Ccan_21580 or MetaCyc_GH4O_2214_MONOMER.
- H(+) + NADPH + L-glutamyl-tRNA(Glu) <-> (S)-4-amino-5-oxopentanoic acid zwitterion + NADP(+) + tRNA(Glu) in the intracellular. L-glutamate-semialdehyde: NADP+ oxidoreductase(L-glutamyl-tRNA(Glu)-forming) (EC 1.2.1.70), encoded by Ccan_03350 or MetaCyc_GH4O_341_MONOMER.
- 5-aminolevulinate <-> (S)-4-amino-5-oxopentanoic acid zwitterion in the intracellular. (S)-4-Amino-5-oxopentanoate 4,5-aminomutase (EC 5.4.3.8), encoded by Ccan_18510 or MetaCyc_GH4O_1902_MONOMER.
- H2O + NADP(+) + 131-hydroxy-magnesium-protoporphyrin IX 13-monomethyl ester <-> H(+) + dioxygen + NADPH + magnesium-protoporphyrin IX 13-monomethyl ester in the intracellular. magnesium-protoporphyrin-IX 13-monomethyl ester,NADPH:oxygen oxidoreductase (hydroxylating) (EC 1.14.13.81), no gene assigned.
- S-adenosyl-L-homocysteine + magnesium-protoporphyrin IX 13-monomethyl ester <-> S-adenosyl-L-methionine + Mg-protoporphyrin in the intracellular. S-adenosyl-L-methionine:magnesium-protoporphyrin-IX O-methyltransferase (EC 2.1.1.11), no gene assigned.
- 2 CO(2) + 2 5'-deoxyadenosine + protoporphyrinogen(2-) + 2 L-methionine zwitterion <-> 2 S-adenosyl-L-methionine + coproporphyrinogen III(4-) in the intracellular. coproporphyrinogen-III:S-adenosyl-L-methionine oxidoreductase(decarboxylating) (EC 1.3.99.22), encoded by Ccan_05530 or Ccan_13450 or MetaCyc_GH4O_554_MONOMER or MetaCyc_GH4O_566_MONOMER or MetaCyc_GH4O_1382_MONOMER or MetaCyc_GH4O_1520_MONOMER or MetaCyc_GH4O_1777_MONOMER.
- 4 H(+) + uroporphyrinogen III(8-) <-> 4 CO(2) + coproporphyrinogen III(4-) in the intracellular. Uroporphyrinogen-III carboxy-lyase (EC 4.1.1.37), encoded by Ccan_20670 or MetaCyc_GH4O_2122_MONOMER.
- 4 H(+) + uroporphyrinogen I <-> 4 CO(2) + coproporphyrinogen I in the intracellular. Uroporphyrinogen I carboxy-lyase (EC 4.1.1.37), encoded by Ccan_20670 or MetaCyc_GH4O_2122_MONOMER.
- 2 H(+) + dioxygen + coproporphyrinogen III(4-) <-> 2 CO(2) + 2 H2O + protoporphyrinogen(2-) in the intracellular. Coproporphyrinogen:oxygen oxidoreductase(decarboxylating) (EC 1.3.3.3), encoded by Ccan_05530 or Ccan_13450.
- Protoporphyrin + 3 Menaquinol <-> protoporphyrinogen(2-) + 3 Menaquinone in the intracellular. protoporphyrinogen IX:menaquinone oxidoreductase (EC 1.3.5.3), encoded by Ccan_20620.
- 3 hydrogen peroxide + Protoporphyrin <-> protoporphyrinogen(2-) + 3 dioxygen in the intracellular. protoporphyrinogen-IX:oxygen oxidoreductase (EC 1.3.3.4), encoded by Ccan_20620 or MetaCyc_GH4O_2117_MONOMER.
- 2 H2O + NADP(+) + 131-oxo-magnesium-protoporphyrin IX 13-monomethyl ester <-> H(+) + dioxygen + NADPH + 131-hydroxy-magnesium-protoporphyrin IX 13-monomethyl ester in the intracellular. magnesium-protoporphyrin-IX 13-monomethyl ester,NADPH:oxygen oxidoreductase (hydroxylating) (EC 1.14.13.81), no gene assigned.
- 2 H2O + NADP(+) + divinyl protochlorophyllide a <-> H(+) + dioxygen + NADPH + 131-oxo-magnesium-protoporphyrin IX 13-monomethyl ester in the intracellular. magnesium-protoporphyrin-IX 13-monomethyl ester,NADPH:oxygen oxidoreductase (hydroxylating) (EC 1.14.13.81), no gene assigned.
- H2O + ATP + Mg(2+) + Protoporphyrin <-> 3 H(+) + ADP + phosphate + Mg-protoporphyrin in the intracellular. Magnesium-protoporphyrin IX chelatase (EC 6.6.1.1), encoded by MetaCyc_GH4O_1709_MONOMER.
- H(+) + NADPH + monovinyl protochlorophyllide a <-> NADP(+) + chlorophyllide a in the intracellular. Chlorophyllide-a:NADP+ 7,8-oxidoreductase (EC 1.3.1.33), no gene assigned.
- reduced ferredoxin + 2 ATP + chlorophyllide a <-> oxidized ferredoxin + 2 ADP + 2 phosphate + monovinyl protochlorophyllide a in the intracellular. ATP-dependent ferredoxin:protochlorophyllide-a 7,8-oxidoreductase (EC 1.3.7.7), no gene assigned.
- H(+) + NADPH + divinyl protochlorophyllide a <-> NADP(+) + monovinyl protochlorophyllide a in the intracellular. chlorophyllide-a:NADP+ oxidoreductase (EC 1.3.1.33, 1.3.1.75), no gene assigned.
- 2 H(+) + heme b <-> Fe(2+) + Protoporphyrin in the intracellular. protoheme ferro-lyase (protoporphyrin-forming) (EC 4.99.1.1), encoded by Ccan_20610 or MetaCyc_GH4O_2116_MONOMER.
- H2O + uroporphyrinogen III(8-) <-> preuroporphyrinogen(8-) in the intracellular. Hydroxymethylbilane hydro-lyase(cyclizing) (EC 4.2.1.75), encoded by Ccan_03160 or Ccan_04760.
- H2O + 4 porphobilinogen(1-) <-> 4 NH4(+) + preuroporphyrinogen(8-) in the intracellular. porphobilinogen:(4-[2-carboxyethyl]-3-[carboxymethyl]pyrrol-2-yl)methyltransferase (hydrolysing) (EC 2.5.1.61, 4.2.1.24, 4.3.1.8), encoded by Ccan_03340.
- H(+) + 2 H2O + porphobilinogen(1-) <-> 2 5-aminolevulinate in the intracellular. 5-aminolevulinate hydro-lyase (adding 5-aminolevulinate and cyclizing; porphobilinogen-forming) (EC 4.2.1.24), encoded by Ccan_03850 or MetaCyc_GH4O_392_MONOMER.

Genes: Ccan_05530, Ccan_13450, MetaCyc_GH4O_554_MONOMER, MetaCyc_GH4O_566_MONOMER, MetaCyc_GH4O_1382_MONOMER, MetaCyc_GH4O_1520_MONOMER, MetaCyc_GH4O_1777_MONOMER, Ccan_00990, Ccan_20610, MetaCyc_GH4O_2116_MONOMER, Ccan_20670, MetaCyc_GH4O_2122_MONOMER, Ccan_03160, Ccan_04760, Ccan_03340, Ccan_03850, MetaCyc_GH4O_392_MONOMER, Ccan_18510, MetaCyc_GH4O_1902_MONOMER, Ccan_03350, MetaCyc_GH4O_341_MONOMER, Ccan_21580, MetaCyc_GH4O_2214_MONOMER, Ccan_06740, Ccan_20620, MetaCyc_GH4O_2117_MONOMER, MetaCyc_GH4O_1709_MONOMER